One subsystem of 35814.53 (emmamglass/ProbioticsAndWomensHealth), a genome-scale metabolic model of Bordetella holmesii: 16 reactions and 14 genes.
The model file names no subsystems; reactions are grouped by the subsystem or pathway that their identifiers have in BiGG, VMH, KEGG or MetaCyc, so a group may be only a fragment of its pathway.
Gene identifiers with a prefix, such as bho:D560_0986, appear to be sequence matches in KEGG and can belong to other species.

1. Aminodeoxychorismate Synthase, EC 2.6.1.85
   Chorismate + L-Glutamine <-> ADC + L-Glutamate  (cytosol)
   Genes: bho:D560_0986 or rha:RHA1_ro06665 or hco:LOKO_02855

2. 7,8-dihydrofolate synthetase, EC 6.3.2.12, 6.3.2.17
   Dihydropteroate + ATP + L-Glutamate -> ADP + Phosphate + H+ + Dihydrofolate  (cytosol)
   Genes: bhm:D558_3481

3. Aminodeoxychorismate Lyase, EC 4.1.3.38
   ADC -> Pyruvate + H+ + ABEE  (cytosol)
   Genes: bho:D560_0987

4. (2-amino-4-hydroxy-7,8-dihydropteridin-6-yl)methyl-diphosphate:4-aminobenzoate 2-amino-4-hydroxydihydropteridine-6-methenyltransferase, EC 2.5.1.15
   ABEE + 2-Amino-4-hydroxy-6-hydroxymethyl-7-8-dihydropteridinediphosphate -> PPi + Dihydropteroate  (cytosol)
   Genes: bho:D560_3136

5. 2-Amino-4-hydroxy-6-hydroxymethyl-7,8-dihydropteridine:4-, EC 2.5.1.15
   ABEE + 6-hydroxymethyl dihydropterin <-> H2O + Dihydropteroate  (cytosol)
   Genes: bho:D560_3136

6. 7-carboxy-7-carbaguanine:ammonia ligase (ADP-forming), EC 6.3.4.20
   2-amino-4-oxo-4,7-dihydro-3H-pyrrolo[2,3-d]pyrimidine-5-carboxylate + ATP + NH3 -> 7-Cyano-7-deazaguanine + H2O + ADP + Phosphate + H+  (cytosol)
   Genes: bho:D560_1083

7. Gtp 8,9-Hydrolase, EC 3.5.4.16
   H2O + GTP -> Formamidopyrimidine nucleoside triphosphate + H+  (cytosol)
   Genes: rch:RUM_15150 or bho:D560_2594

8. Formamidopyrimidine Nucleoside Triphosphate Amidohydrolase, EC 3.5.4.16
   H2O + Formamidopyrimidine nucleoside triphosphate <-> 2,5-Diaminopyrimidine nucleoside triphosphate + Formate + H+  (cytosol)
   Genes: rch:RUM_15150 or bho:D560_2594

9. 2,5-Diaminopyrimidine Nucleoside Triphosphate Mutase, EC 3.5.4.16
   2,5-Diaminopyrimidine nucleoside triphosphate <-> 2,5-Diamino-6-(5'-triphosphoryl-3',4'-trihydroxy-2'-oxopentyl)- amino-4-oxopyrimidine  (cytosol)
   Genes: rch:RUM_15150 or bho:D560_2594

10. 2-Amino-4-Hydroxy-6-(Erythro-1,2,3-Trihydroxypropyl) Dihydropteridine Triphosphate Hydrolase, EC 3.5.4.16
   2,5-Diamino-6-(5'-triphosphoryl-3',4'-trihydroxy-2'-oxopentyl)- amino-4-oxopyrimidine -> H2O + 7,8-Dihydroneopterin 3'-triphosphate  (cytosol)
   Genes: rch:RUM_15150 or bho:D560_2594

11. 2-Amino-4-Hydroxy-6-(Erythro-1,2,3-Trihydroxypropyl) Dihydropteridine Triphosphate Phosphohydrolase (Alkaline Optimum), EC 3.1.3.1
   7,8-Dihydroneopterin 3'-triphosphate + 3 H2O -> Dihydroneopterin + 3 Phosphate + 2 H+  (cytosol)
   Genes: bba:Bd3653

12. Dihydroneopterin Aldolase, EC 4.1.2.25
   Dihydroneopterin <-> Glycolaldehyde + 6-hydroxymethyl dihydropterin  (cytosol)
   Genes: bho:D560_1738

13. 2-amino-4-hydroxy-6-hydroxymethyldihydropteridine diphosphokinase, EC 2.7.6.3
   6-hydroxymethyl dihydropterin + ATP <-> 2-Amino-4-hydroxy-6-hydroxymethyl-7-8-dihydropteridinediphosphate + AMP + 2 H+  (cytosol)
   Genes: bho:D560_1014

14. 2-Amino-4-Hydroxy-6-(Erythro-1,2,3-Trihydroxypropyl) Dihydropteridine Triphosphate Lyase, EC 4.2.3.12
   7,8-Dihydroneopterin 3'-triphosphate <-> 6-Pyruvoyltetrahydropterin + Triphosphate  (cytosol)
   Genes: bhm:D558_3740

15. 7,8-Dihydroneopterin 3'-Triphosphate Acetaldehyde-Lyase (6-Carboxy-5,6,7,8-Tetrahydropterin And Triphosphate-Forming), EC 4.1.2.50
   H2O + 7,8-Dihydroneopterin 3'-triphosphate <-> 2-amino-4-oxo-3,4,5,6,7,8-hexahydropteridine-6-carboxylate + H+ + Acetaldehyde + Triphosphate  (cytosol)
   Genes: bhm:D558_3740

16. Molybdenum Cofactor Biosynthesis Protein 1, EC 4.1.99.18
   H2O + GTP -> 8-amino-2,12,12-trihydroxy-4,4a,5a,6,9,10,11,11a,12,12a-decahydro-[1,3,2]dioxaphosphinino[4',5':5,6]pyrano[3,2-g]pteridine 2-oxide + PPi + H+  (cytosol)
   Genes: bho:D560_2883

Subsystem: Folate biosynthesis